A KEGG organism pathway
Organism: Streptococcus agalactiae COH1 (Prokaryotes > Bacteria > Bacilli > Streptococcus)
The steps and any description are KEGG's general ones. This genome's genes are matched to them by orthology.

[Reaction sequence 1 (genes listed for only part of it)]
1. Phosphoenolpyruvate + D-Erythrose 4-phosphate => 2-Dehydro-3-deoxy-D-arabino-heptonate 7-phosphate. Phosphoenolpyruvate + D-Erythrose 4-phosphate + H2O <=> 2-Dehydro-3-deoxy-D-arabino-heptonate 7-phosphate + Orthophosphate (R01826, EC 2.5.1.54). Catalysed by 3-deoxy-7-phosphoheptulonate synthase: GBSCOH1_1537.
2. 2-Dehydro-3-deoxy-D-arabino-heptonate 7-phosphate => 3-Dehydroquinate. 2-Dehydro-3-deoxy-D-arabino-heptonate 7-phosphate <=> 3-Dehydroquinate + Orthophosphate (R03083, EC 4.2.3.4). Catalysed by 3-dehydroquinate synthase: GBSCOH1_1249.
3. 3-Dehydroquinate <=> 3-Dehydroshikimate. 3-Dehydroquinate <=> 3-Dehydroshikimate + H2O (R03084, EC 4.2.1.10). Catalysed by 3-dehydroquinate dehydratase I: GBSCOH1_1250.
4. 3-Dehydroshikimate <=> Shikimate. Reaction R02413. No gene is listed for this step.
5. Shikimate => Shikimate 3-phosphate. ATP + Shikimate <=> ADP + Shikimate 3-phosphate (R02412, EC 2.7.1.71). Catalysed by shikimate kinase: GBSCOH1_0552.
6. Shikimate 3-phosphate <=> 5-O-(1-Carboxyvinyl)-3-phosphoshikimate. Phosphoenolpyruvate + Shikimate 3-phosphate <=> Orthophosphate + 5-O-(1-Carboxyvinyl)-3-phosphoshikimate (R03460, EC 2.5.1.19). Catalysed by 3-phosphoshikimate 1-carboxyvinyltransferase: GBSCOH1_0551.
7. 5-O-(1-Carboxyvinyl)-3-phosphoshikimate => Chorismate. 5-O-(1-Carboxyvinyl)-3-phosphoshikimate <=> Chorismate + Orthophosphate (R01714, EC 4.2.3.5). Catalysed by chorismate synthase: GBSCOH1_1248.

[Further reactions]
* Chorismate => Anthranilate. Chorismate + Ammonia <=> Anthranilate + Pyruvate + H2O (R00985, EC 4.1.3.27). Catalysed by anthranilate synthase component II: GBSCOH1_0446.
* Chorismate => Anthranilate. Chorismate + L-Glutamine <=> Anthranilate + Pyruvate + L-Glutamate (R00986, EC 4.1.3.27). Catalysed by anthranilate synthase component II: GBSCOH1_0446.
* Chorismate <=> Prephenate (R01715, EC 5.4.99.5). Catalysed by chorismate mutase: GBSCOH1_0525.

The pathway described above: Phenylalanine, tyrosine and tryptophan biosynthesis - Streptococcus agalactiae COH1
KEGG pathway sagt00400
Class: Metabolism > Amino acid metabolism
